gapfilled_cpd00009_c0 (C-CoMP-STC/GEM-mit1002): One carbon pool by folate
Organism: an organism or community that the file does not name
9 reactions and 9 genes.
The model file names no subsystems; reactions are grouped by the subsystem or pathway that their identifiers have in BiGG, VMH, KEGG or MetaCyc, so a group may be only a fragment of its pathway.

1. 5-methyltetrahydrofolate:NADP+ oxidoreductase (rxn00910_c0), EC 1.5.1.20
   NADP + 5-Methyltetrahydrofolate <-> NADPH + H+ + 5-10-Methylenetetrahydrofolate  (cytosol)
   Genes: 3550

2. 5,10-methylenetetrahydrofolate:NADP+ oxidoreductase (rxn00907_c0), EC 1.5.1.5
   NADP + 5-10-Methylenetetrahydrofolate <-> NADPH + 5-10-Methenyltetrahydrofolate  (cytosol)
   Genes: 2671

3. 5,10-Methenyltetrahydrofolate 5-hydrolase(decyclizing) (rxn01211_c0), EC 3.5.4.9
   H2O + 5-10-Methenyltetrahydrofolate <-> H+ + 10-Formyltetrahydrofolate  (cytosol)
   Genes: 2671

4. rxn03005 (rxn03005_c0), EC 2.1.2.2
   2 H+ + Tetrahydrofolate + N-Formyl-GAR <-> H2O + 5-10-Methenyltetrahydrofolate + GAR  (cytosol)
   Genes: 2135

5. S-Aminomethyldihydrolipoylprotein:(6S)-tetrahydrofolate aminomethyltransferase (ammonia-forming) (rxn01652_c0), EC 2.1.2.10
   H2O + 5-10-Methenyltetrahydrofolate <-> H+ + 5-Formyltetrahydrofolate  (cytosol)
   Genes: 536 or 2612

6. 5-Formyltetrahydrofolate cyclo-ligase (ADP-forming) (rxn01653_c0), EC 6.3.3.2
   ATP + 5-Formyltetrahydrofolate -> ADP + Phosphate + 5-10-Methenyltetrahydrofolate  (cytosol)
   Genes: 2888

7. 5-methyltetrahydrofolate:NAD+ oxidoreductase (rxn04954_c0), EC 1.5.1.20
   NAD + 5-Methyltetrahydrofolate <-> NADH + H+ + 5-10-Methylenetetrahydrofolate  (cytosol)

8. 5,6,7,8-Tetrahydrofolate:NADP+ oxidoreductase (rxn00686_c0), EC 1.5.1.3
   NADP + Tetrahydrofolate <-> NADPH + H+ + Dihydrofolate  (cytosol)
   Genes: 3637 or 1536 or 604

9. Dihydrofolate:NADP+ oxidoreductase (rxn01602_c0), EC 1.5.1.3
   NADP + Dihydrofolate <-> NADPH + H+ + Folate  (cytosol)
   Genes: 3637 or 1536 or 604